AGORA2 Cutibacterium acnes TypeIA2 P acn17: Fatty acid synthesis
Organism: Cutibacterium acnes TypeIA2 P acn17
117 reactions and 13 genes.

- 2-methylpropionyl-ACP,isobutyryl-ACP + H+ + Malonyl-[acyl-carrier protein] → 4-methyl-3-oxo-pentanoyl-ACP + acyl carrier protein + CO2 in the cytosol. 2-methylpropionyl-ACPmalonyl-[acyl-carrier-protein] C-acyltransferase (decarboxylating) (EC 2.3.1.41), encoded by TIA2EST22_RS04875 and (TIA2EST22_RS04865 or TIA2EST22_RS11465). MetaNetX MNXR47568.
- 4-methyl-3-oxo-pentanoyl-ACP + H+ + NADPH ⇌ 4-methyl-3-hydroxy-pentanoyl-ACP + NADP+ in the cytosol. 4-methyl-3-oxo-pentanoyl-ACPNADP+ oxidoreductase (EC 1.1.1.100), encoded by TIA2EST22_RS08970 or TIA2EST22_RS07710 or TIA2EST22_RS00730 or TIA2EST22_RS11440. MetaNetX MNXR27684.
- 3-methylbutanoyl-ACP,isovaleryl-ACP + H+ + Malonyl-[acyl-carrier protein] → 5-methyl-3-oxo-hexanoyl-ACP + acyl carrier protein + CO2 in the cytosol. 3-methylbutanoyl-ACPmalonyl-[acyl-carrier-protein] C-acyltransferase (decarboxylating) (EC 2.3.1.41), encoded by TIA2EST22_RS04875 and (TIA2EST22_RS04865 or TIA2EST22_RS11465). MetaNetX MNXR47561.
- 5-methyl-3-oxo-hexanoyl-ACP + H+ + NADPH ⇌ 5-methyl-3-hydroxy-hexanoyl-ACP + NADP+ in the cytosol. 5-methyl-3-oxo-hexanoyl-ACPNADP+ oxidoreductase (EC 1.1.1.100), encoded by TIA2EST22_RS11440 or TIA2EST22_RS00730 or TIA2EST22_RS07710 or TIA2EST22_RS08970. MetaNetX MNXR27659.
- 5-methyl-3-hydroxy-hexanoyl-ACP → 5-methyl-trans-hex-2-enoyl-ACP + H2O in the cytosol. 5-methyl-3-hydroxy-hexanoyl-ACP hydro-lyase (EC 4.2.1.59), no gene assigned. MetaNetX MNXR27660.
- 5-methyl-trans-hex-2-enoyl-ACP + H+ + NADH → 5-methyl-hexanoyl-ACP + NAD+ in the cytosol. 5-methyl-trans-hex-2-enoyl-ACPNAD+ oxidoreductase (A-specific) (EC 1.3.1.9), encoded by TIA2EST22_RS07705. MetaNetX MNXR27713.
- 5-methyl-hexanoyl-ACP + H+ + Malonyl-[acyl-carrier protein] → 7-methyl-3-oxo-octanoyl-ACP + acyl carrier protein + CO2 in the cytosol. 5-methyl-hexanoyl-ACPmalonyl-[acyl-carrier-protein] C-acyltransferase (decarboxylating) (EC 2.3.1.41), encoded by TIA2EST22_RS04875 and (TIA2EST22_RS11465 or TIA2EST22_RS04865). MetaNetX MNXR47562.
- 7-methyl-3-oxo-octanoyl-ACP + H+ + NADPH ⇌ 7-methyl-3-hydroxy-octanoyl-ACP + NADP+ in the cytosol. 7-methyl-3-oxo-octanoyl-ACPNADP+ oxidoreductase (EC 1.1.1.100), encoded by TIA2EST22_RS08970 or TIA2EST22_RS11440 or TIA2EST22_RS07710 or TIA2EST22_RS00730. MetaNetX MNXR27663.
- 7-methyl-3-hydroxy-octanoyl-ACP → 7-methyl-trans-oct-2-enoyl-ACP + H2O in the cytosol. 7-methyl-3-hydroxy-octanoyl-ACP hydro-lyase (EC 4.2.1.59), no gene assigned. MetaNetX MNXR27664.
- 7-methyl-trans-oct-2-enoyl-ACP + H+ + NADH → 7-methyl-octanoyl-ACP + NAD+ in the cytosol. 7-methyl-trans-oct-2-enoyl-ACPNAD+ oxidoreductase (A-specific) (EC 1.3.1.9), encoded by TIA2EST22_RS07705. MetaNetX MNXR27714.
- 7-methyl-octanoyl-ACP + H+ + Malonyl-[acyl-carrier protein] → 9-methyl-3-oxo-decanoyl-ACP + acyl carrier protein + CO2 in the cytosol. 7-methyl-octanoyl-ACPmalonyl-[acyl-carrier-protein] C-acyltransferase (decarboxylating) (EC 2.3.1.41), encoded by (TIA2EST22_RS04865 or TIA2EST22_RS11465) and TIA2EST22_RS04875. MetaNetX MNXR47563.
- 9-methyl-3-oxo-decanoyl-ACP + H+ + NADPH ⇌ 9-methyl-3-hydroxy-decanoyl-ACP + NADP+ in the cytosol. 9-methyl-3-oxo-decanoyl-ACPNADP+ oxidoreductase (EC 1.1.1.100), encoded by TIA2EST22_RS08970 or TIA2EST22_RS00730 or TIA2EST22_RS07710 or TIA2EST22_RS11440. MetaNetX MNXR27667.
- 9-methyl-3-hydroxy-decanoyl-ACP → 9-methyl-trans-dec-2-enoyl-ACP + H2O in the cytosol. 9-methyl-3-hydroxy-decanoyl-ACP hydro-lyase (EC 4.2.1.59), no gene assigned. MetaNetX MNXR27668.
- 9-methyl-trans-dec-2-enoyl-ACP + H+ + NADH → 9-methyl-decanoyl-ACP + NAD+ in the cytosol. 9-methyl-trans-dec-2-enoyl-ACPNAD+ oxidoreductase (A-specific) (EC 1.3.1.9), encoded by TIA2EST22_RS07705. MetaNetX MNXR27715.
- 9-methyl-decanoyl-ACP + H+ + Malonyl-[acyl-carrier protein] → 11-methyl-3-oxo-dodecanoyl-ACP + acyl carrier protein + CO2 in the cytosol. 9-methyl-decanoyl-ACPmalonyl-[acyl-carrier-protein] C-acyltransferase (decarboxylating) (EC 2.3.1.41), encoded by TIA2EST22_RS04875 and (TIA2EST22_RS04865 or TIA2EST22_RS11465). MetaNetX MNXR47564.
- 11-methyl-3-oxo-dodecanoyl-ACP + H+ + NADPH ⇌ 11-methyl-3-hydroxy-dodecanoyl-ACP + NADP+ in the cytosol. 11-methyl-3-oxo-dodecanoyl-ACPNADP+ oxidoreductase (EC 1.1.1.100), encoded by TIA2EST22_RS08970 or TIA2EST22_RS11440 or TIA2EST22_RS00730 or TIA2EST22_RS07710. MetaNetX MNXR27671.
- 11-methyl-3-hydroxy-dodecanoyl-ACP → 11-methyl-trans-dodec-2-enoyl-ACP + H2O in the cytosol. 11-methyl-3-hydroxy-dodecanoyl-ACP hydro-lyase (EC 4.2.1.59), no gene assigned. MetaNetX MNXR27672.
- 11-methyl-trans-dodec-2-enoyl-ACP + H+ + NADH → 11-methyl-dodecanoyl-ACP + NAD+ in the cytosol. 11-methyl-trans-dodec-2-enoyl-ACPNAD+ oxidoreductase (A-specific) (EC 1.3.1.9), encoded by TIA2EST22_RS07705. MetaNetX MNXR27716.
- 11-methyl-dodecanoyl-ACP + H+ + Malonyl-[acyl-carrier protein] → 13-methyl-3-oxo-tetra-decanoyl-ACP + acyl carrier protein + CO2 in the cytosol. 11-methyl-dodecanoyl-ACPmalonyl-[acyl-carrier-protein] C-acyltransferase (decarboxylating) (EC 2.3.1.41), encoded by (TIA2EST22_RS04865 or TIA2EST22_RS11465) and TIA2EST22_RS04875. MetaNetX MNXR47565.
- 13-methyl-3-oxo-tetra-decanoyl-ACP + H+ + NADPH ⇌ 13-methyl-3-hydroxy-tetra-decanoyl-ACP + NADP+ in the cytosol. 13-methyl-3-oxo-tetra-decanoyl-ACPNADP+ oxidoreductase (EC 1.1.1.100), encoded by TIA2EST22_RS08970 or TIA2EST22_RS00730 or TIA2EST22_RS07710 or TIA2EST22_RS11440. MetaNetX MNXR27675.
- 13-methyl-3-hydroxy-tetra-decanoyl-ACP → 13-methyl-trans-tetra-dec-2-enoyl-ACP + H2O in the cytosol. 13-methyl-3-hydroxy-tetra-decanoyl-ACP hydro-lyase (EC 4.2.1.59), no gene assigned. MetaNetX MNXR27676.
- 13-methyl-trans-tetra-dec-2-enoyl-ACP + H+ + NADH → 13-methyl-tetra-decanoyl-ACP + NAD+ in the cytosol. 13-methyl-trans-tetra-dec-2-enoyl-ACPNAD+ oxidoreductase (A-specific) (EC 1.3.1.9), encoded by TIA2EST22_RS07705. MetaNetX MNXR27717.
- 13-methyl-tetra-decanoyl-ACP + H+ + Malonyl-[acyl-carrier protein] → 15-methyl-3-oxo-hexa-decanoyl-ACP + acyl carrier protein + CO2 in the cytosol. 13-methyl-tetra-decanoyl-ACPmalonyl-[acyl-carrier-protein] C-acyltransferase (decarboxylating) (EC 2.3.1.41), encoded by TIA2EST22_RS04875 and (TIA2EST22_RS11465 or TIA2EST22_RS04865). MetaNetX MNXR47566.
- 15-methyl-3-oxo-hexa-decanoyl-ACP + H+ + NADPH ⇌ 15-methyl-3-hydroxy-hexa-decanoyl-ACP + NADP+ in the cytosol. 15-methyl-3-oxo-hexa-decanoyl-ACPNADP+ oxidoreductase (EC 1.1.1.100), encoded by TIA2EST22_RS08970 or TIA2EST22_RS11440 or TIA2EST22_RS07710 or TIA2EST22_RS00730. MetaNetX MNXR27679.
- 15-methyl-3-hydroxy-hexa-decanoyl-ACP → 15-methyl-trans-hexa-dec-2-enoyl-ACP + H2O in the cytosol. 15-methyl-3-hydroxy-hexa-decanoyl-ACP hydro-lyase (EC 4.2.1.59), no gene assigned. MetaNetX MNXR27680.
- 15-methyl-trans-hexa-dec-2-enoyl-ACP + H+ + NADH → 15-methyl-hexa-decanoyl-ACP + NAD+ in the cytosol. 15-methyl-trans-hexa-dec-2-enoyl-ACPNAD+ oxidoreductase (A-specific) (EC 1.3.1.9), encoded by TIA2EST22_RS07705. MetaNetX MNXR27718.
- 2-methylbutanoyl-ACP,2-methylbutyryl-ACP + H+ + Malonyl-[acyl-carrier protein] → 4-methyl-3-oxo-hexanoyl-ACP + acyl carrier protein + CO2 in the cytosol. 4-methyl-3-oxo-hexanoyl-ACPmalonyl-[acyl-carrier-protein] C-acyltransferase (decarboxylating) (EC 2.3.1.41), encoded by (TIA2EST22_RS11465 or TIA2EST22_RS04865) and TIA2EST22_RS04875. MetaNetX MNXR47554.
- 4-methyl-3-oxo-hexanoyl-ACP + H+ + NADPH ⇌ 4-methyl-3-hydroxy-hexanoyl-ACP + NADP+ in the cytosol. 4-methyl-3-oxo-hexanoyl-ACPNADP+ oxidoreductase (EC 1.1.1.100), encoded by TIA2EST22_RS08970 or TIA2EST22_RS07710 or TIA2EST22_RS00730 or TIA2EST22_RS11440. MetaNetX MNXR27634.
- 4-methyl-3-hydroxy-hexanoyl-ACP → 4-methyl-trans-hex-2-enoyl-ACP + H2O in the cytosol. 4-methyl-3-hydroxy-hexanoyl-ACP hydro-lyase (EC 4.2.1.59), no gene assigned. MetaNetX MNXR27635.
- 4-methyl-trans-hex-2-enoyl-ACP + H+ + NADH → 4-methyl-hexanoyl-ACP + NAD+ in the cytosol. 4-methyl-trans-hex-2-enoyl-ACPNAD+ oxidoreductase (A-specific) (EC 1.3.1.9), encoded by TIA2EST22_RS07705. MetaNetX MNXR27707.
- 4-methyl-hexanoyl-ACP + H+ + Malonyl-[acyl-carrier protein] → 6-methyl-3-oxo-octanoyl-ACP + acyl carrier protein + CO2 in the cytosol. 4-methyl-hexanoyl-ACPmalonyl-[acyl-carrier-protein] C-acyltransferase (decarboxylating) (EC 2.3.1.41), encoded by TIA2EST22_RS04875 and (TIA2EST22_RS04865 or TIA2EST22_RS11465). MetaNetX MNXR47555.
- 6-methyl-3-oxo-octanoyl-ACP + H+ + NADPH ⇌ 6-methyl-3-hydroxy-octanoyl-ACP + NADP+ in the cytosol. 6-methyl-3-oxo-octanoyl-ACPNADP+ oxidoreductase (EC 1.1.1.100), encoded by TIA2EST22_RS08970 or TIA2EST22_RS11440 or TIA2EST22_RS00730 or TIA2EST22_RS07710. MetaNetX MNXR27638.
- 6-methyl-3-hydroxy-octanoyl-ACP → 6-methyl-trans-oct-2-enoyl-ACP + H2O in the cytosol. 6-methyl-3-hydroxy-octanoyl-ACP hydro-lyase (EC 4.2.1.59), no gene assigned. MetaNetX MNXR27639.
- 6-methyl-trans-oct-2-enoyl-ACP + H+ + NADH → 6-methyl-octanoyl-ACP + NAD+ in the cytosol. 6-methyl-trans-oct-2-enoyl-ACPNAD+ oxidoreductase (A-specific) (EC 1.3.1.9), encoded by TIA2EST22_RS07705. MetaNetX MNXR27708.
- 6-methyl-octanoyl-ACP + H+ + Malonyl-[acyl-carrier protein] → 8-methyl-3-oxo-decanoyl-ACP + acyl carrier protein + CO2 in the cytosol. 6-methyl-octanoyl-ACPmalonyl-[acyl-carrier-protein] C-acyltransferase (decarboxylating) (EC 2.3.1.41), encoded by TIA2EST22_RS04875 and (TIA2EST22_RS04865 or TIA2EST22_RS11465). MetaNetX MNXR47556.
- 8-methyl-3-oxo-decanoyl-ACP + H+ + NADPH ⇌ 8-methyl-3-hydroxy-decanoyl-ACP + NADP+ in the cytosol. 8-methyl-3-oxo-decanoyl-ACPNADP+ oxidoreductase (EC 1.1.1.100), encoded by TIA2EST22_RS00730 or TIA2EST22_RS07710 or TIA2EST22_RS11440 or TIA2EST22_RS08970. MetaNetX MNXR27642.
- 8-methyl-3-hydroxy-decanoyl-ACP → 8-methyl-trans-dec-2-enoyl-ACP + H2O in the cytosol. 8-methyl-3-hydroxy-decanoyl-ACP hydro-lyase (EC 4.2.1.59), no gene assigned. MetaNetX MNXR27643.
- 8-methyl-trans-dec-2-enoyl-ACP + H+ + NADH → 8-methyl-decanoyl-ACP + NAD+ in the cytosol. 8-methyl-trans-dec-2-enoyl-ACPNAD+ oxidoreductase (A-specific) (EC 1.3.1.9), encoded by TIA2EST22_RS07705. MetaNetX MNXR27709.
- 8-methyl-decanoyl-ACP + H+ + Malonyl-[acyl-carrier protein] → 10-methyl-3-oxo-dodecanoyl-ACP + acyl carrier protein + CO2 in the cytosol. 8-methyl-decanoyl-ACPmalonyl-[acyl-carrier-protein] C-acyltransferase (decarboxylating) (EC 2.3.1.41), encoded by TIA2EST22_RS04875 and (TIA2EST22_RS04865 or TIA2EST22_RS11465). MetaNetX MNXR47557.
- 10-methyl-3-oxo-dodecanoyl-ACP + H+ + NADPH ⇌ 10-methyl-3-hydroxy-dodecanoyl-ACP + NADP+ in the cytosol. 10-methyl-3-oxo-dodecanoyl-ACPNADP+ oxidoreductase (EC 1.1.1.100), encoded by TIA2EST22_RS11440 or TIA2EST22_RS07710 or TIA2EST22_RS00730 or TIA2EST22_RS08970. MetaNetX MNXR27646.
- 10-methyl-3-hydroxy-dodecanoyl-ACP → 10-methyl-trans-dodec-2-enoyl-ACP + H2O in the cytosol. 10-methyl-3-hydroxy-dodecanoyl-ACP hydro-lyase (EC 4.2.1.59), no gene assigned. MetaNetX MNXR27647.
- 10-methyl-trans-dodec-2-enoyl-ACP + H+ + NADH → 10-methyl-dodecanoyl-ACP + NAD+ in the cytosol. 10-methyl-trans-dodec-2-enoyl-ACPNAD+ oxidoreductase (A-specific) (EC 1.3.1.9), encoded by TIA2EST22_RS07705. MetaNetX MNXR27710.
- 10-methyl-dodecanoyl-ACP + H+ + Malonyl-[acyl-carrier protein] → 12-methyl-3-oxo-tetra-decanoyl-ACP + acyl carrier protein + CO2 in the cytosol. 10-methyl-dodecanoyl-ACPmalonyl-[acyl-carrier-protein] C-acyltransferase (decarboxylating) (EC 2.3.1.41), encoded by TIA2EST22_RS04875 and (TIA2EST22_RS11465 or TIA2EST22_RS04865). MetaNetX MNXR47558.
- 12-methyl-3-oxo-tetra-decanoyl-ACP + H+ + NADPH ⇌ 12-methyl-3-hydroxy-tetra-decanoyl-ACP + NADP+ in the cytosol. 12-methyl-3-oxo-tetra-decanoyl-ACPNADP+ oxidoreductase (EC 1.1.1.100), encoded by TIA2EST22_RS11440 or TIA2EST22_RS00730 or TIA2EST22_RS07710 or TIA2EST22_RS08970. MetaNetX MNXR27650.
- 12-methyl-3-hydroxy-tetra-decanoyl-ACP → 12-methyl-trans-tetra-dec-2-enoyl-ACP + H2O in the cytosol. 12-methyl-3-hydroxy-tetra-decanoyl-ACP hydro-lyase (EC 4.2.1.59), no gene assigned. MetaNetX MNXR27651.
- 12-methyl-trans-tetra-dec-2-enoyl-ACP + H+ + NADH → 12-methyl-tetra-decanoyl-ACP + NAD+ in the cytosol. 12-methyl-trans-tetra-dec-2-enoyl-ACPNAD+ oxidoreductase (A-specific) (EC 1.3.1.9), encoded by TIA2EST22_RS07705. MetaNetX MNXR27711.
- 12-methyl-tetra-decanoyl-ACP + H+ + Malonyl-[acyl-carrier protein] → 14-methyl-3-oxo-hexa-decanoyl-ACP + acyl carrier protein + CO2 in the cytosol. 12-methyl-tetra-decanoyl-ACPmalonyl-[acyl-carrier-protein] C-acyltransferase (decarboxylating) (EC 2.3.1.41), encoded by (TIA2EST22_RS11465 or TIA2EST22_RS04865) and TIA2EST22_RS04875. MetaNetX MNXR47559.
- 14-methyl-3-oxo-hexa-decanoyl-ACP + H+ + NADPH ⇌ 14-methyl-3-hydroxy-hexa-decanoyl-ACP + NADP+ in the cytosol. 14-methyl-3-oxo-hexa-decanoyl-ACPNADP+ oxidoreductase (EC 1.1.1.100), encoded by TIA2EST22_RS08970 or TIA2EST22_RS11440 or TIA2EST22_RS00730 or TIA2EST22_RS07710. MetaNetX MNXR27654.
- 14-methyl-3-hydroxy-hexa-decanoyl-ACP → 14-methyl-trans-hexa-dec-2-enoyl-ACP + H2O in the cytosol. 14-methyl-3-hydroxy-hexa-decanoyl-ACP hydro-lyase (EC 4.2.1.59), no gene assigned. MetaNetX MNXR27655.
- 14-methyl-trans-hexa-dec-2-enoyl-ACP + H+ + NADH → 14-methyl-hexa-decanoyl-ACP + NAD+ in the cytosol. 14-methyl-trans-hexa-dec-2-enoyl-ACPNAD+ oxidoreductase (A-specific) (EC 1.3.1.9), encoded by TIA2EST22_RS07705. MetaNetX MNXR27712.
- 10-methyl-trans-undec-2-enoyl-ACP + H+ + NADH → 10-methyl-undecanoyl-ACP + NAD+ in the cytosol. 10-methyl-trans-undec-2-enoyl-ACPNAD+ oxidoreductase (A-specific) (EC 1.3.1.9), encoded by TIA2EST22_RS07705. MetaNetX MNXR27722.
- 10-methyl-undecanoyl-ACP + H+ + Malonyl-[acyl-carrier protein] → 12-methyl-3-oxo-tridecanoyl-ACP + acyl carrier protein + CO2 in the cytosol. 10-methyl-undecanoyl-ACPmalonyl-[acyl-carrier-protein] C-acyltransferase (decarboxylating) (EC 2.3.1.41), encoded by (TIA2EST22_RS04865 or TIA2EST22_RS11465) and TIA2EST22_RS04875. MetaNetX MNXR47572.
- 12-methyl-3-oxo-tridecanoyl-ACP + H+ + NADPH ⇌ 12-methyl-3-hydroxy-tridecanoyl-ACP + NADP+ in the cytosol. 12-methyl-3-oxo-tridecanoyl-ACPNADP+ oxidoreductase (EC 1.1.1.100), encoded by TIA2EST22_RS11440 or TIA2EST22_RS07710 or TIA2EST22_RS00730 or TIA2EST22_RS08970. MetaNetX MNXR27700.
- 12-methyl-trans-tridec-2-enoyl-ACP + H+ + NADH → 12-methyl-tridecanoyl-ACP + NAD+ in the cytosol. 12-methyl-trans-tridec-2-enoyl-ACPNAD+ oxidoreductase (A-specific) (EC 1.3.1.9), encoded by TIA2EST22_RS07705. MetaNetX MNXR27723.
- 12-methyl-tridecanoyl-ACP + H+ + Malonyl-[acyl-carrier protein] → 14-methyl-3-oxo-pentadecanoyl-ACP + acyl carrier protein + CO2 in the cytosol. 12-methyl-tridecanoyl-ACPmalonyl-[acyl-carrier-protein] C-acyltransferase (decarboxylating) (EC 2.3.1.41), encoded by (TIA2EST22_RS04865 or TIA2EST22_RS11465) and TIA2EST22_RS04875. MetaNetX MNXR47573.
- 14-methyl-3-oxo-pentadecanoyl-ACP + H+ + NADPH ⇌ 14-methyl-3-hydroxy-pentadecanoyl-ACP + NADP+ in the cytosol. 14-methyl-3-oxo-pentadecanoyl-ACPNADP+ oxidoreductase (EC 1.1.1.100), encoded by TIA2EST22_RS11440 or TIA2EST22_RS00730 or TIA2EST22_RS07710 or TIA2EST22_RS08970. MetaNetX MNXR27704.
- 14-methyl-trans-pentadec-2-enoyl-ACP + H+ + NADH → 14-methyl-pentadecanoyl-ACP + NAD+ in the cytosol. 14-methyl-trans-pentadec-2-enoyl-ACPNAD+ oxidoreductase (A-specific) (EC 1.3.1.9), encoded by TIA2EST22_RS07705. MetaNetX MNXR27724.
- 4-methyl-trans-pent-2-enoyl-ACP + H+ + NADH → 4-methyl-pentanoyl-ACP + NAD+ in the cytosol. 4-methyl-trans-pent-2-enoyl-ACPNAD+ oxidoreductase (A-specific) (EC 1.3.1.9), encoded by TIA2EST22_RS07705. MetaNetX MNXR27719.
- 4-methyl-pentanoyl-ACP + H+ + Malonyl-[acyl-carrier protein] → 6-methyl-3-oxo-heptanoyl-ACP + acyl carrier protein + CO2 in the cytosol. 4-methyl-pentanoyl-ACPmalonyl-[acyl-carrier-protein] C-acyltransferase (decarboxylating) (EC 2.3.1.41), encoded by (TIA2EST22_RS04865 or TIA2EST22_RS11465) and TIA2EST22_RS04875. MetaNetX MNXR47569.
- 6-methyl-3-oxo-heptanoyl-ACP + H+ + NADPH ⇌ 6-methyl-3-hydroxy-heptanoyl-ACP + NADP+ in the cytosol. 6-methyl-3-oxo-heptanoyl-ACPNADP+ oxidoreductase (EC 1.1.1.100), encoded by TIA2EST22_RS08970 or TIA2EST22_RS00730 or TIA2EST22_RS07710 or TIA2EST22_RS11440. MetaNetX MNXR27688.
- 6-methyl-trans-hept-2-enoyl-ACP + H+ + NADH → 6-methyl-heptanoyl-ACP + NAD+ in the cytosol. 6-methyl-trans-hept-2-enoyl-ACPNAD+ oxidoreductase (A-specific) (EC 1.3.1.9), encoded by TIA2EST22_RS07705. MetaNetX MNXR27720.
- 6-methyl-heptanoyl-ACP + H+ + Malonyl-[acyl-carrier protein] → 8-methyl-3-oxo-nonanoyl-ACP + acyl carrier protein + CO2 in the cytosol. 6-methyl-heptanoyl-ACPmalonyl-[acyl-carrier-protein] C-acyltransferase (decarboxylating) (EC 2.3.1.41), encoded by (TIA2EST22_RS04865 or TIA2EST22_RS11465) and TIA2EST22_RS04875. MetaNetX MNXR47570.
- 8-methyl-3-oxo-nonanoyl-ACP + H+ + NADPH ⇌ 8-methyl-3-hydroxy-nonanoyl-ACP + NADP+ in the cytosol. 8-methyl-3-oxo-nonanoyl-ACPNADP+ oxidoreductase (EC 1.1.1.100), encoded by TIA2EST22_RS07710 or TIA2EST22_RS00730 or TIA2EST22_RS11440 or TIA2EST22_RS08970. MetaNetX MNXR27692.
- 8-methyl-trans-non-2-enoyl-ACP + H+ + NADH → 8-methyl-nonanoyl-ACP + NAD+ in the cytosol. 8-methyl-trans-non-2-enoyl-ACPNAD+ oxidoreductase (A-specific) (EC 1.3.1.9), encoded by TIA2EST22_RS07705. MetaNetX MNXR27721.
- 8-methyl-nonanoyl-ACP + H+ + Malonyl-[acyl-carrier protein] → 10-methyl-3-oxo-undecanoyl-ACP + acyl carrier protein + CO2 in the cytosol. 8-methyl-nonanoyl-ACPmalonyl-[acyl-carrier-protein] C-acyltransferase (decarboxylating) (EC 2.3.1.41), encoded by (TIA2EST22_RS11465 or TIA2EST22_RS04865) and TIA2EST22_RS04875. MetaNetX MNXR47571.
- 10-methyl-3-oxo-undecanoyl-ACP + H+ + NADPH ⇌ 10-methyl-3-hydroxy-undecanoyl-ACP + NADP+ in the cytosol. 10-methyl-3-oxo-undecanoyl-ACPNADP+ oxidoreductase (EC 1.1.1.100), encoded by TIA2EST22_RS00730 or TIA2EST22_RS07710 or TIA2EST22_RS11440 or TIA2EST22_RS08970. MetaNetX MNXR27696.
- (S)-3-hydroxybutanoyl-CoA(4-) ⇌ crotonoyl-CoA(4-) + H2O in the cytosol. 3-hydroxyacyl-CoA dehydratase (3-hydroxybutanoyl-CoA) (EC 4.2.1.17), encoded by WP_002515985.1. MetaNetX MNXR1863.
- 2-Methylprop-2-enoyl-CoA + H2O → (S)-3-Hydroxyisobutyryl-CoA in the cytosol. 3-hydroxyacyl-CoA dehydratase (3-hydroxyisobutyryl-CoA) (EC 4.2.1.17), encoded by WP_002515985.1. MetaNetX MNXR32870.
- (S)-3-Hydroxyoctanoyl-CoA ⇌ H2O + trans-Oct-2-enoyl-CoA in the cytosol. 3-hydroxyacyl-CoA dehydratase (3-hydroxyoctanoyl-CoA) (EC 4.2.1.17), encoded by WP_002515985.1. MetaNetX MNXR1867.
- (S)-3-Hydroxydecanoyl-CoA ⇌ trans-Dec-2-enoyl-CoA + H2O in the cytosol. 3-hydroxyacyl-CoA dehydratase (3-hydroxydecanoyl-CoA) (EC 4.2.1.17), encoded by WP_002515985.1. MetaNetX MNXR1868.
- (S)-3-Hydroxydodecanoyl-CoA ⇌ trans-Dodec-2-enoyl-CoA + H2O in the cytosol. 3-hydroxyacyl-CoA dehydratase (3-hydroxydodecanoyl-CoA) (EC 4.2.1.17), encoded by WP_002515985.1. MetaNetX MNXR1869.
- (S)-3-Hydroxytetradecanoyl-CoA ⇌ H2O + trans-Tetradec-2-enoyl-CoA in the cytosol. 3-hydroxyacyl-CoA dehydratase (3-hydroxytetradecanoyl-CoA) (EC 4.2.1.17), encoded by WP_002515985.1. MetaNetX MNXR1870.
- (S)-3-Hydroxyhexadecanoyl-CoA ⇌ H2O + trans-Hexadec-2-enoyl-CoA in the cytosol. 3-hydroxyacyl-CoA dehydratase (3-hydroxyhexadecanoyl-CoA) (EC 4.2.1.17), encoded by WP_002515985.1. MetaNetX MNXR1871.
- 2-methylcrotonoyl-CoA(4-) + H2O ⇌ (2S,3S)-3-hydroxy-2-methylbutanoyl-CoA(4-) in the cytosol. 2-Methylprop-2-enoyl-CoA (2-Methylbut-2-enoyl-CoA) (EC 4.2.1.17), encoded by WP_002515985.1. MetaNetX MNXR1873.
- ATP + CoA + tetradecanoate (n-C14:0) → AMP + Diphosphate + Tetradecanoyl-CoA (n-C14:0CoA) in the cytosol. Fatty-Acid- Coenzyme A Ligase (Tetradecanoate) (EC 6.2.1.3), encoded by TIA2EST22_RS08045 or TIA2EST22_RS11065 or TIA2EST22_RS08535 or TIA2EST22_RS11410.
- ATP + CoA + Hexadecanoate (n-C16:0) → AMP + Palmitoyl-CoA (n-C16:0CoA) + Diphosphate in the cytosol. C160 Fatty Acid Activation (EC 6.2.1.3), encoded by TIA2EST22_RS11410 or TIA2EST22_RS08535 or TIA2EST22_RS11065 or TIA2EST22_RS08045.
- ATP + CoA + Hexadecenoate (n-C16:1) ⇌ AMP + Hexadecenoyl-CoA (n-C16:1CoA) + Diphosphate in the cytosol. Fatty-Acid- Coenzyme A Ligase (Hexadecenoate), encoded by TIA2EST22_RS11065 or TIA2EST22_RS08045 or TIA2EST22_RS11410 or TIA2EST22_RS08535. MetaNetX MNXR99156.
- ATP + CoA + octadecanoate (n-C18:0) → AMP + Diphosphate + Stearoyl-CoA (n-C18:0CoA) in the cytosol. C180 Fatty Acid Activation (EC 6.2.1.3), encoded by TIA2EST22_RS11410 or TIA2EST22_RS08535 or TIA2EST22_RS11065 or TIA2EST22_RS08045.
- ATP + CoA + octadecenoate (n-C18:1) → AMP + Octadecenoyl-CoA (n-C18:1CoA) + Diphosphate in the cytosol. C181 Fatty Acid Activation (EC 6.2.1.3), encoded by TIA2EST22_RS08045 or TIA2EST22_RS11065 or TIA2EST22_RS08535 or TIA2EST22_RS11410.
- ATP + CoA + Fatty acid (Anteiso-C15:0) ⇌ fa4coa,Anteiso-C15:0 CoA Anteisopentadecanoyl-CoA + AMP + Diphosphate in the cytosol. fatty-acid--CoA ligase (ANTEISO15) (EC 6.2.1.3), encoded by TIA2EST22_RS08535 or TIA2EST22_RS11410 or TIA2EST22_RS08045 or TIA2EST22_RS11065. MetaNetX MNXR27602.
- ATP + CoA + Fatty acid (Anteiso-C17:0) ⇌ fa12coa,Anteiso-C17:0 CoA Anteisoheptadecanoyl-CoA + AMP + Diphosphate in the cytosol. fatty-acid--CoA ligase (ANTEISO17) (EC 6.2.1.3), encoded by TIA2EST22_RS08045 or TIA2EST22_RS11065 or TIA2EST22_RS08535 or TIA2EST22_RS11410. MetaNetX MNXR27605.
- ATP + CoA + Fatty acid (Iso-C14:0) ⇌ AMP + fa1coa,Iso-C14:0 CoA Isotetradecanoyl-CoA + Diphosphate in the cytosol. fatty-acid--CoA ligase (ISO14) (EC 6.2.1.3), encoded by TIA2EST22_RS08535 or TIA2EST22_RS11410 or TIA2EST22_RS08045 or TIA2EST22_RS11065. MetaNetX MNXR27601.
- ATP + CoA + Fatty acid (Iso-C15:0) ⇌ AMP + fa3coa,Iso-C15:0 CoA Isopentadecanoyl-CoA + Diphosphate in the cytosol. fatty-acid--CoA ligase (ISO15) (EC 6.2.1.3), encoded by TIA2EST22_RS11065 or TIA2EST22_RS08045 or TIA2EST22_RS11410 or TIA2EST22_RS08535. MetaNetX MNXR27603.
- ATP + CoA + Fatty acid (iso-C16:0) ⇌ AMP + fa6coa,Iso-C16:0 CoA Isohexadecanoyl-CoA + Diphosphate in the cytosol. fatty-acid--CoA ligase (ISO16) (EC 6.2.1.3), encoded by TIA2EST22_RS08045 or TIA2EST22_RS11065 or TIA2EST22_RS08535 or TIA2EST22_RS11410. MetaNetX MNXR27604.
- ATP + CoA + Fatty acid (Iso-C17:0) ⇌ AMP + fa11coa, Iso-C17:0 CoA Isoheptadecanoyl-CoA + Diphosphate in the cytosol. fatty-acid--CoA ligase (ISO17) (EC 6.2.1.3), encoded by TIA2EST22_RS08045 or TIA2EST22_RS11065 or TIA2EST22_RS08535 or TIA2EST22_RS11410. MetaNetX MNXR27606.
- Acetyl-ACP + H+ + Malonyl-[acyl-carrier protein] → acyl carrier protein + Acetoacetyl-ACP + CO2 in the cytosol. beta-ketoacyl-ACP synthase (EC 2.3.1.41), encoded by (TIA2EST22_RS04865 or TIA2EST22_RS11465) and TIA2EST22_RS04875. MetaNetX MNXR83172.
- Acetoacetyl-ACP + H+ + NADPH ⇌ (3R)-3-Hydroxyacyl-[acyl-carrier protein] + NADP+ in the cytosol. 3-oxoacyl-[acyl-carrier-protein] reductase (n-C4:0) (EC 1.1.1.100), encoded by TIA2EST22_RS08970 or TIA2EST22_RS07710 or TIA2EST22_RS00730 or TIA2EST22_RS11440. MetaNetX MNXR74285.
- (3R)-3-Hydroxyacyl-[acyl-carrier protein] → But-2-enoyl-[acyl-carrier protein] + H2O in the cytosol. 3-hydroxyacyl-[acyl-carrier-protein] dehydratase (n-C4:0) (EC 4.2.1.59), no gene assigned. MetaNetX MNXR71008.
- But-2-enoyl-[acyl-carrier protein] + H+ + NADH → Butyryl-ACP (n-C4:0ACP) + NAD+ in the cytosol. enoyl-[acyl-carrier-protein] reductase (NADH) (n-C4:0) (EC 1.3.1.9), encoded by TIA2EST22_RS07705.
- Butyryl-ACP (n-C4:0ACP) + H+ + Malonyl-[acyl-carrier protein] → 3-Oxohexanoyl-[acyl-carrier protein] + acyl carrier protein + CO2 in the cytosol. 3-oxoacyl-[acyl-carrier-protein] synthase (n-C6:0) (EC 2.3.1.41), encoded by (TIA2EST22_RS04865 or TIA2EST22_RS11465) and TIA2EST22_RS04875. MetaNetX MNXR81385.
- 3-Oxohexanoyl-[acyl-carrier protein] + H+ + NADPH ⇌ (R)-3-Hydroxyhexanoyl-[acyl-carrier protein] + NADP+ in the cytosol. 3-oxoacyl-[acyl-carrier-protein] reductase (n-C6:0) (EC 1.1.1.100), encoded by TIA2EST22_RS00730 or TIA2EST22_RS07710 or TIA2EST22_RS11440 or TIA2EST22_RS08970. MetaNetX MNXR68190.
- (R)-3-Hydroxyhexanoyl-[acyl-carrier protein] → H2O + trans-Hex-2-enoyl-[acyl-carrier protein] in the cytosol. 3-hydroxyacyl-[acyl-carrier-protein] dehydratase (n-C6:0) (EC 4.2.1.59), no gene assigned. MetaNetX MNXR68177.
- H+ + NADH + trans-Hex-2-enoyl-[acyl-carrier protein] → Hexanoyl-ACP (n-C6:0ACP) + NAD+ in the cytosol. enoyl-[acyl-carrier-protein] reductase (NADH) (n-C6:0) (EC 1.3.1.9), encoded by TIA2EST22_RS07705. MetaNetX MNXR68780.
- H+ + Hexanoyl-ACP (n-C6:0ACP) + Malonyl-[acyl-carrier protein] → 3-Oxooctanoyl-[acyl-carrier protein] + acyl carrier protein + CO2 in the cytosol. 3-oxoacyl-[acyl-carrier-protein] synthase (n-C8:0) (EC 2.3.1.41), encoded by (TIA2EST22_RS04865 or TIA2EST22_RS11465) and TIA2EST22_RS04875. MetaNetX MNXR81386.
- 3-Oxooctanoyl-[acyl-carrier protein] + H+ + NADPH ⇌ (R)-3-Hydroxyoctanoyl-[acyl-carrier protein] + NADP+ in the cytosol. 3-oxoacyl-[acyl-carrier-protein] reductase (n-C8:0) (EC 1.1.1.100), encoded by TIA2EST22_RS08970 or TIA2EST22_RS07710 or TIA2EST22_RS00730 or TIA2EST22_RS11440. MetaNetX MNXR68191.
- (R)-3-Hydroxyoctanoyl-[acyl-carrier protein] → H2O + trans-Oct-2-enoyl-[acyl-carrier protein] in the cytosol. 3-hydroxyacyl-[acyl-carrier-protein] dehydratase (n-C8:0) (EC 4.2.1.59), no gene assigned. MetaNetX MNXR68178.
- H+ + NADH + trans-Oct-2-enoyl-[acyl-carrier protein] → NAD+ + Octanoyl-ACP (n-C8:0ACP) in the cytosol. enoyl-[acyl-carrier-protein] reductase (NADH) (n-C8:0) (EC 1.3.1.9), encoded by TIA2EST22_RS07705. MetaNetX MNXR68782.
- H+ + Malonyl-[acyl-carrier protein] + Octanoyl-ACP (n-C8:0ACP) → 3-Oxodecanoyl-[acyl-carrier protein] + acyl carrier protein + CO2 in the cytosol. 3-oxoacyl-[acyl-carrier-protein] synthase (n-C10:0) (EC 2.3.1.41), encoded by (TIA2EST22_RS11465 or TIA2EST22_RS04865) and TIA2EST22_RS04875. MetaNetX MNXR81380.
- 3-Oxodecanoyl-[acyl-carrier protein] + H+ + NADPH ⇌ (R)-3-Hydroxydecanoyl-[acyl-carrier protein] + NADP+ in the cytosol. 3-oxoacyl-[acyl-carrier-protein] reductase (n-C10:0) (EC 1.1.1.100), encoded by TIA2EST22_RS11440 or TIA2EST22_RS00730 or TIA2EST22_RS07710 or TIA2EST22_RS08970. MetaNetX MNXR68183.
- (R)-3-Hydroxydecanoyl-[acyl-carrier protein] → H2O + trans-Dec-2-enoyl-[acyl-carrier protein] in the cytosol. 3-hydroxyacyl-[acyl-carrier-protein] dehydratase (n-C10:0) (EC 4.2.1.59), no gene assigned. MetaNetX MNXR68167.
- H+ + NADH + trans-Dec-2-enoyl-[acyl-carrier protein] → Decanoyl-ACP (n-C10:0ACP) + NAD+ in the cytosol. enoyl-[acyl-carrier-protein] reductase (NADH) (n-C10:0) (EC 1.3.1.9), encoded by TIA2EST22_RS07705. MetaNetX MNXR68768.
- Decanoyl-ACP (n-C10:0ACP) + H+ + Malonyl-[acyl-carrier protein] → 3-Oxododecanoyl-[acyl-carrier protein] + acyl carrier protein + CO2 in the cytosol. 3-oxoacyl-[acyl-carrier-protein] synthase (n-C12:0) (EC 2.3.1.41), encoded by (TIA2EST22_RS11465 or TIA2EST22_RS04865) and TIA2EST22_RS04875. MetaNetX MNXR81381.
- 3-Oxododecanoyl-[acyl-carrier protein] + H+ + NADPH ⇌ (R)-3-Hydroxydodecanoyl-[acyl-carrier protein] + NADP+ in the cytosol. 3-oxoacyl-[acyl-carrier-protein] reductase (n-C12:0) (EC 1.1.1.100), encoded by TIA2EST22_RS08970 or TIA2EST22_RS07710 or TIA2EST22_RS00730 or TIA2EST22_RS11440. MetaNetX MNXR68184.
- (R)-3-Hydroxydodecanoyl-[acyl-carrier protein] → H2O + trans-Dodec-2-enoyl-[acyl-carrier protein] in the cytosol. 3-hydroxyacyl-[acyl-carrier-protein] dehydratase (n-C12:0) (EC 4.2.1.59), no gene assigned. MetaNetX MNXR68168.
- H+ + NADH + trans-Dodec-2-enoyl-[acyl-carrier protein] → Dodecanoyl-ACP (n-C12:0ACP) + NAD+ in the cytosol. enoyl-[acyl-carrier-protein] reductase (NADH) (n-C12:0) (EC 1.3.1.9), encoded by TIA2EST22_RS07705. MetaNetX MNXR68770.
- Dodecanoyl-ACP (n-C12:0ACP) + H+ + Malonyl-[acyl-carrier protein] → 3-Oxotetradecanoyl-[acyl-carrier protein] + acyl carrier protein + CO2 in the cytosol. 3-oxoacyl-[acyl-carrier-protein] synthase (n-C14:0) (EC 2.3.1.41), encoded by TIA2EST22_RS04875 and (TIA2EST22_RS11465 or TIA2EST22_RS04865). MetaNetX MNXR81382.
- 3-Oxotetradecanoyl-[acyl-carrier protein] + H+ + NADPH ⇌ (R)-3-Hydroxytetradecanoyl-[acyl-carrier protein] + NADP+ in the cytosol. 3-oxoacyl-[acyl-carrier-protein] reductase (n-C14:0) (EC 1.1.1.100), encoded by TIA2EST22_RS08970 or TIA2EST22_RS11440 or TIA2EST22_RS00730 or TIA2EST22_RS07710. MetaNetX MNXR68185.
- (R)-3-Hydroxytetradecanoyl-[acyl-carrier protein] → H2O + trans-Tetradec-2-enoyl-[acyl-carrier protein] in the cytosol. 3-hydroxyacyl-[acyl-carrier-protein] dehydratase (n-C14:0) (EC 4.2.1.59), no gene assigned. MetaNetX MNXR68170.
- H+ + NADH + trans-Tetradec-2-enoyl-[acyl-carrier protein] → Myristoyl-ACP (n-C14:0ACP) + NAD+ in the cytosol. enoyl-[acyl-carrier-protein] reductase (NADH) (n-C14:0) (EC 1.3.1.9), encoded by TIA2EST22_RS07705. MetaNetX MNXR68773.
- H+ + Malonyl-[acyl-carrier protein] + Myristoyl-ACP (n-C14:0ACP) → 3-Oxohexadecanoyl-[acyl-carrier protein] + acyl carrier protein + CO2 in the cytosol. 3-oxoacyl-[acyl-carrier-protein] synthase (n-C16:0) (EC 2.3.1.41), encoded by TIA2EST22_RS04875 and (TIA2EST22_RS11465 or TIA2EST22_RS04865). MetaNetX MNXR81383.
- 3-Oxohexadecanoyl-[acyl-carrier protein] + H+ + NADPH ⇌ R-3-hydroxypalmitoyl-[acyl-carrier protein] + NADP+ in the cytosol. 3-oxoacyl-[acyl-carrier-protein] reductase (n-C16:0) (EC 1.1.1.100), encoded by TIA2EST22_RS08970 or TIA2EST22_RS11440 or TIA2EST22_RS00730 or TIA2EST22_RS07710. MetaNetX MNXR68186.
- R-3-hydroxypalmitoyl-[acyl-carrier protein] → H2O + trans-Hexadec-2-enoyl-[acyl-carrier protein] in the cytosol. 3-hydroxyacyl-[acyl-carrier-protein] dehydratase (n-C16:0) (EC 4.2.1.59), no gene assigned. MetaNetX MNXR68172.
- H+ + NADH + trans-Hexadec-2-enoyl-[acyl-carrier protein] → NAD+ + Palmitoyl-ACP (n-C16:0ACP) in the cytosol. enoyl-[acyl-carrier-protein] reductase (NADH) (n-C16:0) (EC 1.3.1.9), encoded by TIA2EST22_RS07705. MetaNetX MNXR74372.
- H+ + Malonyl-[acyl-carrier protein] + Palmitoyl-ACP (n-C16:0ACP) → 3-Oxooctadecanoyl-[acyl-carrier protein] + acyl carrier protein + CO2 in the cytosol. 3-oxoacyl-[acyl-carrier-protein] synthase (n-C18:0) (EC 2.3.1.41), encoded by TIA2EST22_RS04875 and (TIA2EST22_RS04865 or TIA2EST22_RS11465). MetaNetX MNXR79893.
- 3-Oxooctadecanoyl-[acyl-carrier protein] + H+ + NADPH ⇌ (R)-3-Hydroxyoctadecanoyl-[acyl-carrier protein] + NADP+ in the cytosol. 3-oxoacyl-[acyl-carrier-protein] reductase (n-C18:0) (EC 1.1.1.100), encoded by TIA2EST22_RS08970 or TIA2EST22_RS11440 or TIA2EST22_RS07710 or TIA2EST22_RS00730. MetaNetX MNXR27735.
- (R)-3-Hydroxyoctadecanoyl-[acyl-carrier protein] → H2O + trans-octadec-2-enoyl-[acyl-carrier protein] in the cytosol. 3-hydroxyacyl-[acyl-carrier-protein] dehydratase (n-C18:0) (EC 4.2.1.59), no gene assigned. MetaNetX MNXR27736.
- H+ + NADH + trans-octadec-2-enoyl-[acyl-carrier protein] → NAD+ + Octadecanoyl-ACP (n-C18:0ACP) in the cytosol. enoyl-[acyl-carrier-protein] reductase (NADH) (n-C18:0) (EC 1.3.1.9), encoded by TIA2EST22_RS07705. MetaNetX MNXR27738.